One subsystem of Gut microbiome atlas model msp_0357, a genome-scale metabolic model of [Clostridium] sp. CAG:169 (metagenomic species pangenome msp_0357): 7 reactions.
The model file names no subsystems; reactions are grouped by the subsystem or pathway that their identifiers have in BiGG, VMH, KEGG or MetaCyc, so a group may be only a fragment of its pathway.

1. 1-(5-Phospho-D-ribosyl)-ATP:pyrophosphate phosphoribosyl-transferase, EC 2.4.2.17
   ATP + PRPP -> PPi + Phosphoribosyl-ATP  (cytosol)

2. L-Histidine ammonia-lyase, EC 4.3.1.3
   L-Histidine <-> NH3 + Urocanate  (cytosol)

3. 4-imidazolone-5-propanoate amidohydrolase, EC 3.5.2.7
   H2O + 4-Imidazolone-5-propanoate -> N-Formimino-L-glutamate  (cytosol)

4. 5-Formiminotetrahydrofolate:L-glutamate N-formiminotransferase, EC 2.1.2.5
   L-Glutamate + 5-Formiminotetrahydrofolate <-> Tetrahydrofolate + N-Formimino-L-glutamate  (cytosol)

5. 4,5-Dihydro-4-oxo-5-imidazolepropanoate hydro-lyase, EC 4.2.1.49
   4-Imidazolone-5-propanoate -> H2O + Urocanate  (cytosol)

6. L-Histidinol-phosphate phosphohydrolase, EC 3.1.3.15
   H2O + L-histidinol-phosphate -> Phosphate + H+ + L-Histidinol  (cytosol)

7. 5-Amino-2-oxopentanoate:2-oxoglutarate aminotransferase, EC 2.6.1.9
   2-Oxoglutarate + L-histidinol-phosphate <-> L-Glutamate + imidazole acetol-phosphate  (cytosol)

Subsystem: Histidine metabolism